One subsystem of KBase model GCF_001648175.1, a genome-scale metabolic model of Halotalea alkalilenta: 19 reactions and 21 genes.
The model file names no subsystems; reactions are grouped by the subsystem or pathway that their identifiers have in BiGG, VMH, KEGG or MetaCyc, so a group may be only a fragment of its pathway.

1. ATP:shikimate 3-phosphotransferase, EC 2.7.1.71
   ATP + Shikimate <=> ADP + H+ + 3-phosphoshikimate  (cytosol)
   Genes: A5892_RS05530

2. Phosphoenolpyruvate:3-phosphoshikimate 5-O-(1-carboxyvinyl)-transferase, EC 2.5.1.19
   Phosphoenolpyruvate + 3-phosphoshikimate <=> Phosphate + 5-O--1-Carboxyvinyl-3-phosphoshikimate  (cytosol)
   Genes: A5892_RS08885

3. 5-O-(1-Carboxyvinyl)-3-phosphoshikimate phosphate-lyase (chorismate-forming), EC 4.2.3.5
   5-O--1-Carboxyvinyl-3-phosphoshikimate => Phosphate + Chorismate  (cytosol)
   Genes: A5892_RS10220

4. Chorismate pyruvate-lyase (amino-accepting), EC 4.1.3.27
   L-Glutamine + Chorismate => Pyruvate + L-Glutamate + H+ + Anthranilate  (cytosol)
   Genes: A5892_RS15920 and A5892_RS15930

5. N-(5-Phospho-D-ribosyl)anthranilate:pyrophosphate phosphoribosyl-transferase, EC 2.4.2.18
   Anthranilate + PRPP => PPi + H+ + N-5-phosphoribosyl-anthranilate  (cytosol)
   Genes: A5892_RS15915

6. N-(5-Phospho-beta-D-ribosyl)anthranilate ketol-isomerase, EC 5.3.1.24
   N-5-phosphoribosyl-anthranilate <=> 1-(2-carboxyphenylamino)-1-deoxyribulose 5-phosphate  (cytosol)
   Genes: A5892_RS10265

7. 1-(2-Carboxyphenylamino)-1-deoxy-D-ribulose-5-phosphate carboxy-lyase(cyclizing), EC 4.1.1.48
   H+ + 1-(2-carboxyphenylamino)-1-deoxyribulose 5-phosphate => H2O + CO2 + Indoleglycerol phosphate  (cytosol)
   Genes: A5892_RS15910

8. (1S,2R)-1-C-(indol-3-yl)glycerol 3-phosphate D-glyceraldehyde-3-phosphate-lyase, EC 4.1.2.8, 4.2.1.20
   Indoleglycerol phosphate <=> Glyceraldehyde3-phosphate + indol  (cytosol)
   Genes: A5892_RS18400 and A5892_RS18395

9. L-serine hydro-lyase (adding indole; L-tryptophan-forming), EC 4.2.1.122, 4.2.1.20
   L-Serine + indol => H2O + L-Tryptophan  (cytosol)
   Genes: A5892_RS18400 and A5892_RS18395

10. Chorismate pyruvatemutase, EC 5.4.99.5
   Chorismate => Prephenate  (cytosol)
   Genes: A5892_RS18300

11. Prephenate:NAD+ oxidoreductase(decarboxylating), EC 1.3.1.12
   NAD + Prephenate => NADH + CO2 + p-hydroxyphenylpyruvate  (cytosol)
   Genes: A5892_RS08885

12. Prephenate:NADP+ oxidoreductase(decarboxylating), EC 1.3.1.13
   NADP + Prephenate => NADPH + CO2 + p-hydroxyphenylpyruvate  (cytosol)
   Genes: A5892_RS08885

13. prephenate hydro-lyase (decarboxylating; phenylpyruvate-forming), EC 4.2.1.51, 4.2.1.91
   H+ + Prephenate => H2O + CO2 + Phenylpyruvate  (cytosol)
   Genes: A5892_RS08880 or A5892_RS18655

14. chorismate pyruvate-lyase (amino-accepting; anthranilate-forming), EC 4.1.3.27
   NH3 + Chorismate => H2O + Pyruvate + H+ + Anthranilate  (cytosol)
   Genes: A5892_RS15920 and A5892_RS15930

15. Shikimate:NADP+ 3-oxidoreductase, EC 1.1.1.25, 1.1.1.282
   NADP + Shikimate <=> NADPH + H+ + 3-Dehydroshikimate  (cytosol)
   Genes: A5892_RS17420

16. Phosphoenolpyruvate:D-erythrose-4-phosphate C-(1-carboxyvinyl)transferase (phosphate hydrolysing, 2-carboxy-2-oxoethyl-forming), EC 2.5.1.54, 4.1.2.15
   H2O + Phosphoenolpyruvate + D-Erythrose4-phosphate => Phosphate + DAHP  (cytosol)
   Genes: A5892_RS05310 and A5892_RS11310

17. 2-Dehydro-3-deoxy-D-arabino-heptonate 7-phosphate phosphate-lyase (cyclyzing), EC 4.2.3.4
   DAHP => Phosphate + 5-Dehydroquinate  (cytosol)
   Genes: A5892_RS05535

18. 3-Dehydroquinate hydro-lyase, EC 4.2.1.10
   5-Dehydroquinate => H2O + 3-Dehydroshikimate  (cytosol)
   Genes: A5892_RS01075

19. Quinate:pyrroloquinoline-quinone 3-oxidoreductase, EC 1.1.5.8, 1.1.99.25
   Pyrroloquinoline-quinone + Quinate => 5-Dehydroquinate + PQQH2  (cytosol)
   Genes: A5892_RS00305 and A5892_RS13325 and A5892_RS16390

Subsystem: Phenylalanine, tyrosine and tryptophan biosynthesis